filtered-Reactions.tbl (DriesClose/Validation-PaRMMoSaHN): L-valine degradation III (oxidative Stickland reaction)
Organism: an organism or community that the file does not name
3 reactions and 1 gene.

1. L-Leucine:2-oxoglutarate aminotransferase (rxn00806_c0), EC 2.6.1.42
   2-Oxoglutarate + L-Leucine <-> L-Glutamate + 4MOP  (cytosol)
   Genes: BCPNCO_07695

2. L-Valine:2-oxoglutarate aminotransferase (rxn00903_c0), EC 2.6.1.42
   2-Oxoglutarate + L-Valine <-> L-Glutamate + 3-Methyl-2-oxobutanoate  (cytosol)
   Genes: BCPNCO_07695

3. L-Isoleucine:2-oxoglutarate aminotransferase (rxn01575_c0), EC 2.6.1.42
   2-Oxoglutarate + L-Isoleucine <-> L-Glutamate + 3MOP  (cytosol)
   Genes: BCPNCO_07695